One subsystem of AGORA2 Streptococcus sanguinis SK49, a genome-scale metabolic model of Streptococcus sanguinis SK49, version 2.01: 21 reactions and 29 genes.

reaction | equation | compartment | EC | gene rule | PMID
Hexosaminidase | N,N-diacetylchitobiose + H2O <-> 2 N-acetyl-D-glucosamine | cytosol | 3.2.1.52 | HMPREF9380_RS04210 or WP_002933901.1 | -
N-Acetylglucosamine Kinase | N-acetyl-D-glucosamine + ATP -> N-acetyl-D-glucosamine 6-phosphate(2-) + ADP + H+ | cytosol | 2.7.1.59 | - | -
Phosphoacetylglucosamine Mutase | N-acetyl-D-glucosamine 6-phosphate(2-) <-> N-Acetyl-D-glucosamine 1-phosphate | cytosol | 5.4.2.3 | WP_002933606.1 or HMPREF9380_RS05055 | -
UDP-N-Acetylglucosamine Diphosphorylase | N-Acetyl-D-glucosamine 1-phosphate + H+ + UTP -> Diphosphate + UDP-N-acetyl-alpha-D-glucosamine(2-) | cytosol | 2.7.7.23 | 888808.3.1652_5_4.peg | -
UDP-N-acetylglucosamine 2-epimerase | UDP-N-acetyl-alpha-D-glucosamine(2-) <-> UDP-N-acetyl-D-mannosamine | cytosol | 5.1.3.14 | - | -
beta-1,4-N-acetylmannosaminyltransferase | UDP-N-acetyl-D-mannosamine + Undecaprenyl diphospho N-acetyl-glucosamine <-> N-Acetyl-beta-D-mannosaminyl-1,4-N-acetyl-D- glucosaminyldiphosphoundecaprenol + H+ + UDP | cytosol | 2.4.1.187 | - | -
UDP-N-Acetylglucosamine 4-Epimerase | UDP-N-acetyl-alpha-D-glucosamine(2-) <-> UDP-N-acetyl-D-galactosamine(2-) | cytosol | 5.1.3.7 | HMPREF9380_RS04010 or HMPREF9380_RS09680 or WP_002931909.1 | -
UDP-N-acetylglucosamine 1-carboxyvinyltransferase (EC 2.5.1.7) | Phosphoenolpyruvate + UDP-N-acetyl-alpha-D-glucosamine(2-) <-> phosphate + UDP-N-acetyl-3-O-(1-carboxyvinyl)-D-glucosamine | cytosol | 2.5.1.7 | WP_002917491.1 or WP_002895048.1 or HMPREF9380_RS06755 or HMPREF9380_RS06295 | -
N-Acetylglucosamine-6-Phosphate Deacetylase | N-acetyl-D-glucosamine 6-phosphate(2-) + H2O -> Acetate + D-Glucosamine 6-phosphate | cytosol | 3.5.1.25 | WP_032907488.1 or HMPREF9380_RS07965 | -
Glucosamine-6-Phosphate Deaminase | D-Glucosamine 6-phosphate + H2O -> D-Fructose 6-phosphate + Ammonium | cytosol | 3.5.99.6 | WP_002932867.1 or HMPREF9380_RS06995 | -
Glutamine-Fructose-6-Phosphate Transaminase | D-Fructose 6-phosphate + L-glutamine -> D-Glucosamine 6-phosphate + L-glutamate | cytosol | 2.6.1.16 | 888808.3.1972.peg | -
N-acetylmannosamine 6-phosphate epimerase | N-acetyl-D-mannosamine 6-phosphate(2-) <-> N-acetyl-D-glucosamine 6-phosphate(2-) | cytosol | 5.1.3.9 | HMPREF9380_RS10035 or WP_002931786.1 | -
CDPglucose 4,6-hydro-lyase | CDPglucose -> CDP-4-dehydro-6-deoxy-D-glucose + H2O | cytosol | 4.2.1.45 | WP_002932187.1 or HMPREF9380_RS08885 | -
UDPglucosamine 4-epimerase | UDP-glucosamine <-> UDP-galactosamine | cytosol | - | HMPREF9380_RS09680 or WP_002931909.1 or HMPREF9380_RS04010 | -
UDPgalactopyranose mutase | UDP-D-galactose(2-) -> UDP-D-galacto-1,4-furanose | cytosol | 5.4.99.9 | HMPREF9380_RS09690 or WP_002931905.1 | -
N-Acetylneuraminate 9-Phosphate Pyruvate-Lyase (Pyruvate-Phosphorylating) | N-acetyl-D-mannosamine 6-phosphate(2-) + H2O + Phosphoenolpyruvate -> N-Acetylneuraminate 9-phosphate + phosphate | cytosol | 2.5.1.57 | WP_002933152.1 | -
N-acetylneuraminate synthase | N-acetyl-D-mannosamine + H2O + Phosphoenolpyruvate -> N-acetylneuraminate + phosphate | cytosol | 2.5.1.56, 4.1.3.19 | WP_002933152.1 | -
N-Acetylneuraminate lyase | N-acetylneuraminate -> N-acetyl-D-mannosamine + Pyruvate | cytosol | 4.1.3.3 | (HMPREF9380_RS10000 or WP_002931793.1) or (HMPREF9380_RS10000 or WP_002931793.1) | -
N-Acetyl-D-Mannosamine Kinase | N-acetyl-D-mannosamine + ATP -> N-acetyl-D-mannosamine 6-phosphate(2-) + ADP + H+ | cytosol | 2.7.1.60 | HMPREF9380_RS09995 | -
CMP Sialic Acid Synthase | N-acetylneuraminate + CTP -> CMP-N-acetyl-beta-neuraminate(2-) + Diphosphate | cytosol | 2.7.7.43 | HMPREF9380_RS09155 | -
Acetyl-CoA:N-acetylneuraminate 4-O-acetyltransferase | Acetyl-CoA + N-acetylneuraminate <-> N-Acetyl-4-O-acetylneuraminate + CoA | cytosol | - | WP_002933401.1 | -

Subsystem: Aminosugar metabolism